Organism: Saccharomyces cerevisiae
Category: Metabolic

Steps
1. Hydrogen Ion + Glycerone phosphate + NADPH => NADP + Glycerol 3-phosphate
2. (2E)-Hexadecenoyl-CoA + Glycerol 3-phosphate => Coenzyme A + 1-palmitoylglycerol 3-phosphate; catalyst: Glycerol-3-phosphate O-acyltransferase (GPT2, SCT1)
3. Palmityl-CoA + 1-palmitoylglycerol 3-phosphate => Coenzyme A + PA(14:1(11Z)/14:1(9Z)); catalyst: oleoyl-CoA: lysophosphatidate acyltransferase (LOA1, ALE1, TGL4, SLC1, TGL5)
4. Transport: PA(14:1(11Z)/14:1(9Z)) [Mitochondrial Outer Membrane] => PA(14:1(11Z)/14:1(9Z)) [Inner Membrane]; transporter: Ups1/Mdm35p heterodimer (UPS1, MDM35)
5. Transport: PA(14:1(11Z)/14:1(9Z)) [Endoplasmic Reticulum] => PA(14:1(11Z)/14:1(9Z)) [Mitochondrial Outer Membrane]; transporter: ERMES COMPLEX (MMM1, MDM12, MDM10, MDM34)
6. PA(14:1(11Z)/14:1(9Z)) + Cytidine triphosphate + Hydrogen Ion => CDP-DG(14:1(11Z)/14:1(9Z)) + Pyrophosphate; catalyst: Phosphatidate cytidylyltransferase (CDS1, TAM41); EC 2.7.7.41
7. CDP-DG(14:1(11Z)/14:1(9Z)) + Glycerol 3-phosphate => Cytidine monophosphate + PGP(16:0/16:0) + Hydrogen Ion; catalyst: CDP-diacylglycerol--glycerol-3-phosphate 3-phosphatidyltransferase (PGS1); EC 2.7.8.5
8. Water + PGP(16:0/16:0) => PG(16:0/16:0) + Phosphate; catalyst: Phosphatidylglycerophosphatase GEP4, mitochondrial (GEP4); EC 3.1.3.27
9. PG(16:0/16:0) + CDP-DG(14:1(11Z)/24:1(9Z)) => Cytidine monophosphate + CL(14:1(11Z)/14:1(9Z)/14:1(11Z)/24:1(9Z)) + Hydrogen Ion; catalyst: Cardiolipin synthase (CMP-forming) (CRD1); EC 2.7.8.41
10. CL(14:1(11Z)/14:1(9Z)/14:1(11Z)/24:1(9Z)) => CL(14:1(11Z)/14:1(9Z)/14:1(11Z)/24:1(9Z)) (the change is not specified)
11. CL(14:1(11Z)/14:1(9Z)/14:1(11Z)/24:1(9Z)) => 1-MLCL(0:0/16:0/16:0/16:0); catalyst: lipase Cldp1 (CENPK1137D_3078)
12. 1-MLCL(0:0/16:0/16:0/16:0) => 2-MLCL(16:0/16:0/16:0/0:0)
13. 2-MLCL(16:0/16:0/16:0/0:0) => 2-MLCL(16:0/16:0/16:0/0:0) (the change is not specified)
14. 2-MLCL(16:0/16:0/16:0/0:0) => CL(14:1(11Z)/14:1(9Z)/14:1(11Z)/24:1(9Z)); catalyst: transacylase Taz1p (CENPK1137D_1833)

Proteins
Glycerol-3-phosphate O-acyltransferase 2 (GPT2, P36148); Glycerol-3-phosphate O-acyltransferase 1 (SCT1, P32784); acyl-CoA:lyso-phospholipid acyltransferase (ALE1, Q08548); Probable 1-acyl-sn-glycerol-3-phosphate acyltransferase (SLC1, P33333); Lipase 4 (TGL4, P36165); Lysophosphatidic acid:oleoyl-CoA acyltransferase 1 (LOA1, Q06508); Lipase 5 (TGL5, Q12043); CDP-diacylglycerol--glycerol-3-phosphate 3-phosphatidyltransferase (PGS1, P25578); Phosphatidate cytidylyltransferase, mitochondrial (TAM41, P53230); Phosphatidylglycerophosphatase GEP4, mitochondrial (GEP4, P38812); Protein UPS1, mitochondrial (UPS1, Q05776); Mitochondrial distribution and morphology protein 34 (MDM34, P53083); Phosphatidate cytidylyltransferase (CDS1, P38221); Mitochondrial distribution and morphology protein 35 (MDM35, O60200); Maintenance of mitochondrial morphology protein 1 (MMM1, P41800); Mitochondrial distribution and morphology protein 10 (MDM10, P18409); Mitochondrial distribution and morphology protein 12 (MDM12, Q92328); Cardiolipin synthase (CMP-forming) (CRD1, Q07560); lipase Cldp1 (CENPK1137D_3078, N1P9W4); transacylase Taz1p (CENPK1137D_1833, N1NWI7)

Metabolites
(2E)-Hexadecenoyl-CoA; 1-MLCL(0:0/16:0/16:0/16:0); 1-palmitoylglycerol 3-phosphate; 2-MLCL(16:0/16:0/16:0/0:0); CDP-DG(14:1(11Z)/14:1(9Z)); CDP-DG(14:1(11Z)/24:1(9Z)); CL(14:1(11Z)/14:1(9Z)/14:1(11Z)/24:1(9Z)); Coenzyme A; Cytidine monophosphate; Cytidine triphosphate; Glycerol 3-phosphate; Glycerone phosphate; Hydrogen Ion; NADP; NADPH; PA(14:1(11Z)/14:1(9Z)); PG(16:0/16:0); PGP(16:0/16:0); Palmityl-CoA; Phosphate; Pyrophosphate; Water

Summary
The biosynthesis of cardiolipin (CL) begins in the endoplasmic reticulum. Glycerone phosphate interacts with an NADPH resulting in the release of NADP and glycerol 3-phosphate. Glycerol 3-phosphate reacts with glycerol-3-phosphate O-acyltransferase resulting in the release of 1-acyl-sn-glycerol 3-phosphate (lysophosphatidic acid or LysoPA). The resulting compound reacts with an acyl-CoA via lysophosphatidate acyltransferase, resulting in the release of a phosphatidic acid (PA or 1,2-diacyl-sn-glycerol 3-phosphate). Phosphatidic acid is transported to the mitochondrial outer membrane. Once in, it gets transported into the mitochondrial inner membrane. The phosphatidic acid reacts with cytidine triphosphate through a phosphatidate cytidyltransferase resulting in the release of a CDP-diacylglycerol (CDP-DG). The resulting compound reacts with a glycerol 3-phosphate through a CDP-diacylglycerol-glycerol-3-phosphate 3-phosphatidyltransferase resulting in the release of cytidine monophosphate and phosphatidylglycerophosphate (PGP). PGP reacts with phosphatidylglycerophosphatase GEP4 resulting in the release of phosphatidylglycerol (PG). PG reacts with a CDP-DG through a cardiolipin synthase resulting in the release of CL and cytidine monophosphate. Cardiolipin remodelling begins with the removal of an acyl chain to form 1-monolysocardiolipin (1-MLCL) via the lipase Cld1p. This is followed by the enzyme Taz1p transferring an acyl chain from a phospholipid (e.g. phosphatidylcholine) to reform cardiolipin.

Pathway: Cardiolipin Biosynthesis CL(14:1(11Z)/14:1(9Z)/14:1(11Z)/24:1(9Z)) (SMP0008657, PW009515)